A KEGG organism pathway
Organism: Micropterus salmoides (largemouth bass) (Eukaryotes > Animals > Fishes > other Teleostei) (part 8 of 14)
Derived from the reference map by orthology, which does not show that the pathway is active here.

Further reactions
  Glyoxylate <=> (4R)-4-Hydroxy-2-oxoglutarate. (4R)-4-Hydroxy-2-oxoglutarate <=> Pyruvate + Glyoxylate (R00471, EC 4.1.3.16). Catalysed by 4-hydroxy-2-oxoglutarate aldolase: hoga1 (119898305).
  (4R)-4-Hydroxy-2-oxoglutarate <=> L-erythro-4-Hydroxyglutamate. L-erythro-4-Hydroxyglutamate + 2-Oxoglutarate <=> (4R)-4-Hydroxy-2-oxoglutarate + L-Glutamate (R05052, EC 2.6.1.1). Catalysed by aspartate aminotransferase, cytoplasmic: got1l1, 119898188, got1; aspartate aminotransferase, mitochondrial: 119890997.
  L-erythro-4-Hydroxyglutamate <=> L-1-Pyrroline-3-hydroxy-5-carboxylate. L-1-Pyrroline-3-hydroxy-5-carboxylate + NAD+ + 2 H2O <=> L-erythro-4-Hydroxyglutamate + NADH + H+ (R04444, EC 1.2.1.88). Catalysed by 1-pyrroline-5-carboxylate dehydrogenase: aldh4a1.
  L-erythro-4-Hydroxyglutamate <=> L-1-Pyrroline-3-hydroxy-5-carboxylate. L-1-Pyrroline-3-hydroxy-5-carboxylate + NADP+ + 2 H2O <=> L-erythro-4-Hydroxyglutamate + NADPH + H+ (R04445, EC 1.2.1.88). Catalysed by 1-pyrroline-5-carboxylate dehydrogenase: aldh4a1.
  L-erythro-4-Hydroxyglutamate <=> L-4-Hydroxyglutamate semialdehyde. L-erythro-4-Hydroxyglutamate + NADH + H+ <=> L-4-Hydroxyglutamate semialdehyde + NAD+ + H2O (R05051, EC 1.2.1.88). Catalysed by 1-pyrroline-5-carboxylate dehydrogenase: aldh4a1.
  L-Serine + Glyoxylate <=> Glycine + Hydroxypyruvate. L-Serine + Pyruvate <=> Hydroxypyruvate + L-Alanine (R00585, EC 2.6.1.51). Catalysed by alanine-glyoxylate transaminase / serine-glyoxylate transaminase / serine-pyruvate transaminase: agxta, agxtb.
  Pyridoxine <=> Pyridoxine phosphate. ATP + Pyridoxine <=> ADP + Pyridoxine phosphate (R01909, EC 2.7.1.35). Catalysed by pyridoxine kinase: 119903918, pdxkb (119913200).
  Pyridoxine <=> Pyridoxine phosphate. Pyridoxine + Orthophosphate <=> Pyridoxine phosphate + H2O (R01911, EC 3.1.3.74). Catalysed by pyridoxal phosphatase: 119891643; pyridoxal phosphate phosphatase PHOSPHO2: phospho2 (119890215).
  Hydroxypyruvate <=> 2-Hydroxy-3-oxopropanoate (R01394, EC 5.3.1.22). Catalysed by hydroxypyruvate isomerase: hyi (119901266).
  Glycine <=> L-2-Amino-3-oxobutanoic acid. Acetyl-CoA + Glycine <=> CoA + L-2-Amino-3-oxobutanoic acid (R00371, EC 2.3.1.29). Catalysed by glycine C-acetyltransferase: gcat (119883613).
  Glycine <=> L-Threonine. L-Threonine <=> Glycine + Acetaldehyde (R00751, EC 4.1.2.48). Catalysed by threonine aldolase: tha1 (119916358).
  L-Threonine <=> L-2-Amino-3-oxobutanoic acid. L-Threonine + NAD+ <=> L-2-Amino-3-oxobutanoic acid + NADH + H+ (R01465, EC 1.1.1.103). Catalysed by threonine 3-dehydrogenase: 119902066, tdh (119909345), tdh2 (119910108).
  L-Aspartate <=> N-Acetyl-L-aspartate. Acetyl-CoA + L-Aspartate <=> CoA + N-Acetyl-L-aspartate (R00487, EC 2.3.1.17). Catalysed by aspartate N-acetyltransferase: 119899926, aspnat (119913182).
  D-Aspartate <=> Oxaloacetate. D-Aspartate + H2O + Oxygen <=> Oxaloacetate + Ammonia + Hydrogen peroxide (R00359, EC 1.4.3.1). Catalysed by D-aspartate oxidase: ddo (119910332).
  Acetate <=> Acetyl adenylate. ATP + Acetate <=> Diphosphate + Acetyl adenylate (R00316, EC 6.2.1.1). Catalysed by acetyl-CoA synthetase: 119881838, acss2l, acss2, 119909571, acss1, 119911385.
  Acetyl adenylate <=> Acetyl-CoA. Acetyl adenylate + CoA <=> AMP + Acetyl-CoA (R00236, EC 6.2.1.1). Catalysed by acetyl-CoA synthetase: 119881838, acss2l, acss2, 119909571, acss1, 119911385.
  Acetaldehyde <=> Acetate. Acetaldehyde + NAD+ + H2O <=> Acetate + NADH + H+ (R00710, EC 1.2.1.3). Catalysed by aldehyde dehydrogenase (NAD+): aldh16a1, 119883021, 119883022, aldh3a2b, 119896906; aldehyde dehydrogenase family 9 member A1: 119901224, aldh9a1b, 119915248; aldehyde dehydrogenase family 7 member A1: aldh7a1.
  Acetaldehyde <=> Acetate. Acetaldehyde + NADP+ + H2O <=> Acetate + NADPH + H+ (R00711, EC 1.2.1.5). Catalysed by aldehyde dehydrogenase (NAD(P)+): aldh3b4, aldh3b1.
  Pyruvate <=> (R)-Lactate. (R)-Lactate + 2 Ferricytochrome c <=> Pyruvate + 2 Ferrocytochrome c + 2 H+ (R00197, EC 1.1.2.4). Catalysed by D-lactate dehydrogenase (cytochrome): 119893470, 119919251.
  Acetyl phosphate <=> Acetate. Acetyl phosphate + H2O <=> Acetate + Orthophosphate (R00317, EC 3.6.1.7). Catalysed by acylphosphatase: acyp1 (119910311), 119911514.
  Pyruvate <=> Acetyl-CoA. Pyruvate + CoA + NAD+ <=> Acetyl-CoA + CO2 + NADH + H+ (R00209, EC 1.2.1.104). Catalysed by pyruvate dehydrogenase E1 component subunit alpha: pdha1a (119895065), 119895471; pyruvate dehydrogenase E1 component subunit beta: pdhb (119886400); dihydrolipoyl dehydrogenase: dldh; pyruvate dehydrogenase E2 component (dihydrolipoyllysine-residue acetyltransferase): dlat (119896088).
  Pyruvate <=> (S)-Lactate. (S)-Lactate + NAD+ <=> Pyruvate + NADH + H+ (R00703, EC 1.1.1.27). Catalysed by L-lactate dehydrogenase: 119893346, ldha (119893618), 119908303, ldhba (119918237).
  Pyruvate <=> L-Cysteine. L-Cysteine + H2O <=> Hydrogen sulfide + Pyruvate + Ammonia (R00782, EC 4.4.1.1, 4.4.1.13). Catalysed by kynurenine---oxoglutarate transaminase / cysteine-S-conjugate beta-lyase / glutamine---phenylpyruvate transaminase: 119906512, kyat1; cystathionine gamma-lyase: 119900609, 119900615.
  L-Cystine <=> Thiocysteine. L-Cystine + H2O <=> Pyruvate + Ammonia + Thiocysteine (R02408, EC 4.4.1.1, 4.4.1.13). Catalysed by kynurenine---oxoglutarate transaminase / cysteine-S-conjugate beta-lyase / glutamine---phenylpyruvate transaminase: 119906512, kyat1; cystathionine gamma-lyase: 119900609, 119900615.
  L-Cysteate <=> 3-Sulfopyruvate. L-Cysteate + 2-Oxoglutarate <=> 3-Sulfopyruvate + L-Glutamate (R02433, EC 2.6.1.1). Catalysed by aspartate aminotransferase, cytoplasmic: got1l1, 119898188, got1; aspartate aminotransferase, mitochondrial: 119890997.
  Pyruvate <=> Mercaptopyruvate. Mercaptopyruvate + Thioredoxin <=> Hydrogen sulfide + Pyruvate + Thioredoxin disulfide (R03105, EC 2.8.1.2). Catalysed by thiosulfate/3-mercaptopyruvate sulfurtransferase: mpst (119885434), 119898626.
  Mercaptopyruvate <=> L-Cysteine. L-Cysteine + 2-Oxoglutarate <=> Mercaptopyruvate + L-Glutamate (R00895, EC 2.6.1.3). Catalysed by cysteine transaminase: zgc:110843 (119888118).
  3-Sulfinylpyruvate <=> 3-Sulfino-L-alanine. 3-Sulfino-L-alanine + 2-Oxoglutarate <=> 3-Sulfinylpyruvate + L-Glutamate (R02619, EC 2.6.1.1). Catalysed by aspartate aminotransferase, cytoplasmic: got1l1, 119898188, got1; aspartate aminotransferase, mitochondrial: 119890997.
  3-Sulfino-L-alanine <=> L-Cysteine. L-Cysteine + Oxygen <=> 3-Sulfino-L-alanine (R00893, EC 1.13.11.20). Catalysed by cysteine dioxygenase: cdo1 (119891642).
  L-Cysteine + [Enzyme]-cysteine <=> [Enzyme]-S-sulfanylcysteine. [Enzyme]-cysteine + L-Cysteine <=> [Enzyme]-S-sulfanylcysteine + L-Alanine (R07460, EC 2.8.1.7). Catalysed by cysteine desulfurase: nfs1 (119886726).
  3-Sulfino-L-alanine <=> Hypotaurine. 3-Sulfino-L-alanine <=> Hypotaurine + CO2 (R02466, EC 4.1.1.15, 4.1.1.29). Catalysed by glutamate decarboxylase: 119902432, gad3, gad1a, gad2; sulfinoalanine decarboxylase / aspartate 1-decarboxylase: 119898107, 119898108, csad.
  Taurine <=> L-Cysteate. L-Cysteate <=> Taurine + CO2 (R01682, EC 4.1.1.15, 4.1.1.29). Catalysed by glutamate decarboxylase: 119902432, gad3, gad1a, gad2; sulfinoalanine decarboxylase / aspartate 1-decarboxylase: 119898107, 119898108, csad.
  Hypotaurine <=> Taurine. Hypotaurine + NADPH + H+ + Oxygen <=> Taurine + NADP+ + H2O (R12959, EC 1.8.1.-). Catalysed by dimethylaniline monooxygenase (N-oxide forming) / hypotaurine monooxygenase: 119901004, 119901007, 119901008, 119901010, 119901012.
  Mercaptopyruvate <=> L-Cysteine. L-Cysteine + 2-Oxoglutarate <=> Mercaptopyruvate + Glutamate (R00896, EC 2.6.1.1). Catalysed by aspartate aminotransferase, cytoplasmic: got1l1, 119898188, got1; aspartate aminotransferase, mitochondrial: 119890997.
  Phosphoenolpyruvate <=> Pyruvate. Nucleoside triphosphate + Pyruvate <=> NDP + Phosphoenolpyruvate (R02320, EC 2.7.1.40). Catalysed by pyruvate kinase: pkma, pklr.
  Oxaloacetate <=> L-Aspartate. L-Aspartate + H2O + Oxygen <=> Oxaloacetate + Ammonia + Hydrogen peroxide (R00357, EC 1.4.3.2). Catalysed by L-amino-acid oxidase: il4i1, 119896366, 119912615, 119912745, 119918947, 119918948.
  2-Oxoglutarate <=> Succinyl-CoA. 2-Oxoglutarate + CoA + NAD+ <=> Succinyl-CoA + CO2 + NADH + H+ (R08549, EC 1.2.1.105). Catalysed by 2-oxoglutarate dehydrogenase E1 component: ogdha, ogdhb, ogdhl; dihydrolipoyl dehydrogenase: dldh; 2-oxoglutarate dehydrogenase E2 component (dihydrolipoamide succinyltransferase): 119909549, dlst.
  D-Glutamate <=> D-Glutamine. D-Glutamine + H2O <=> D-Glutamate + Ammonia (R01579, EC 3.5.1.2). Catalysed by glutaminase: gls2b, glsl, glsa, glsb, 119905278.
  D-Glutamate <=> 5-Oxo-D-proline. D-Glutamate <=> 5-Oxo-D-proline + H2O (R01583, EC 4.2.1.48). Catalysed by D-glutamate cyclase: dglucy (119910853).
  trans,trans-Farnesyl diphosphate <=> Squalene. 2 trans,trans-Farnesyl diphosphate + NADPH + H+ <=> Squalene + 2 Diphosphate + NADP+ (R06223, EC 2.5.1.21). Catalysed by farnesyl-diphosphate farnesyltransferase: fdft1.
  Lanosterol <=> 4,4-Dimethyl-5alpha-cholesta-8,14,24-trien-3beta-ol. Lanosterol + 6 Reduced ferredoxin + 6 H+ + 3 Oxygen <=> 4,4-Dimethyl-5alpha-cholesta-8,14,24-trien-3beta-ol + Formate + 6 Oxidized ferredoxin + 4 H2O (R12323, EC 1.14.15.36). Catalysed by sterol 14alpha-demethylase: cyp51a1.
  Zymosterol <=> 5alpha-Cholesta-7,24-dien-3beta-ol (R04804, EC 5.3.3.5). Catalysed by cholestenol Delta-isomerase: 119919289.
  Desmosterol <=> Cholesterol. Cholesterol + NADP+ <=> Desmosterol + H+ + NADPH (R01457, EC 1.3.1.72). Catalysed by Delta24-sterol reductase: dhcr24.
  7-Dehydrodesmosterol <=> 7-Dehydrocholesterol. 7-Dehydrodesmosterol + NADPH + H+ <=> 7-Dehydrocholesterol + NADP+ (R07507, EC 1.3.1.72). Catalysed by Delta24-sterol reductase: dhcr24.
  Lathosterol <=> 5alpha-Cholesta-7,24-dien-3beta-ol. Lathosterol + NADP+ <=> 5alpha-Cholesta-7,24-dien-3beta-ol + NADPH + H+ (R05703, EC 1.3.1.72). Catalysed by Delta24-sterol reductase: dhcr24.
  2-Methylpropanoyl-CoA <=> 2-Methylprop-2-enoyl-CoA. 2-Methylpropanoyl-CoA + Acceptor <=> 2-Methylprop-2-enoyl-CoA + Reduced acceptor (R02661, EC 1.3.8.1, 1.3.8.5, 1.3.8.7, 1.3.99.-). Catalysed by butyryl-CoA dehydrogenase: acads; acyl-CoA dehydrogenase: acadm; short-chain 2-methylacyl-CoA dehydrogenase: acadsb; isobutyryl-CoA dehydrogenase: acad8 (119883441).
  2-Methylprop-2-enoyl-CoA <=> (S)-3-Hydroxyisobutyryl-CoA. 2-Methylprop-2-enoyl-CoA + H2O <=> (S)-3-Hydroxyisobutyryl-CoA (R04224, EC 4.2.1.17). Catalysed by enoyl-CoA hydratase: echs1; enoyl-CoA hydratase / 3-hydroxyacyl-CoA dehydrogenase / 3,2-trans-enoyl-CoA isomerase: ehhadh; enoyl-CoA hydratase / long-chain 3-hydroxyacyl-CoA dehydrogenase: hadhab.
  (S)-3-Hydroxyisobutyryl-CoA <=> (S)-3-Hydroxyisobutyrate. (S)-3-Hydroxyisobutyryl-CoA + H2O <=> CoA + (S)-3-Hydroxyisobutyrate (R05064, EC 3.1.2.4). Catalysed by 3-hydroxyisobutyryl-CoA hydrolase: hibch.
  (S)-3-Hydroxyisobutyrate <=> (S)-Methylmalonate semialdehyde. (S)-3-Hydroxyisobutyrate + NAD+ <=> (S)-Methylmalonate semialdehyde + NADH + H+ (R05066, EC 1.1.1.31). Catalysed by 3-hydroxyisobutyrate dehydrogenase: hibadhb (119897746), hibadha (119907263).
  (S)-Methylmalonate semialdehyde <=> Propanoyl-CoA. (S)-Methylmalonate semialdehyde + CoA + NAD+ <=> Propanoyl-CoA + CO2 + NADH + H+ (R00935, EC 1.2.1.27). Catalysed by malonate-semialdehyde dehydrogenase (acetylating) / methylmalonate-semialdehyde dehydrogenase: 119909279, aldh6a1.
  (S)-Methylmalonate semialdehyde <=> Methylmalonate. (S)-Methylmalonate semialdehyde + NAD+ + H2O <=> Methylmalonate + NADH + H+ (R03869, EC 1.2.1.3). Catalysed by aldehyde dehydrogenase (NAD+): aldh16a1, 119883021, 119883022, aldh3a2b, 119896906; aldehyde dehydrogenase family 9 member A1: 119901224, aldh9a1b, 119915248; aldehyde dehydrogenase family 7 member A1: aldh7a1.
  (S)-Methylmalonate semialdehyde <=> Methylmalonate. Methylmalonate + Hydrogen peroxide <=> (S)-Methylmalonate semialdehyde + Oxygen + H2O (R03871, EC 1.2.3.1). Catalysed by aldehyde oxidase: aox6.
  (S)-Methylmalonate semialdehyde <=> L-3-Aminoisobutanoate. L-3-Aminoisobutanoate + 2-Oxoglutarate <=> (S)-Methylmalonate semialdehyde + L-Glutamate (R04188, EC 2.6.1.22). Catalysed by 4-aminobutyrate aminotransferase / (S)-3-amino-2-methylpropionate transaminase: abat.
  2-Methylpropanoyl-CoA <=> [Dihydrolipoyllysine-residue (2-methylpropanoyl)transferase] S-(2-methylpropanoyl)dihydrolipoyllysine. 2-Methylpropanoyl-CoA + Enzyme N6-(dihydrolipoyl)lysine <=> CoA + [Dihydrolipoyllysine-residue (2-methylpropanoyl)transferase] S-(2-methylpropanoyl)dihydrolipoyllysine (R02662, EC 2.3.1.168). Catalysed by 2-oxoisovalerate dehydrogenase E2 component (dihydrolipoyl transacylase): dbt.
  (9Z,12Z,15Z)-Octadecatrienoic acid <=> Phosphatidylcholine. Phosphatidylcholine + H2O <=> 1-Acyl-sn-glycero-3-phosphocholine + (9Z,12Z,15Z)-Octadecatrienoic acid (R07859, EC 3.1.1.4). Catalysed by secretory phospholipase A2: proca1 (119882252), 119889596, 119891227, zgc:92162 (119891832), pla2g1b (119892217), 119896372, 119898909, 119899759, pla2g3 (119914096), 119915001, 119915071, pla2g12b (119917104); phospholipase B1, membrane-associated: 119908530, plb1 (119910973), 119910996; cytosolic phospholipase A2: 119882257, 119896422, pla2g4ab (119900432); calcium-independent phospholipase A2: pla2g6 (119898644); HRAS-like suppressor 3: rarres3l (119888513), 119889085, 119894307, 119909866, plaat1l (119918368).
  Phosphatidylcholine <=> Phosphatidate. Phosphatidylcholine + H2O <=> Phosphatidate + Choline (R01310, EC 3.1.4.4). Catalysed by phospholipase D1/2: 119884573, 119895767, pld1b (119896596), pld1a (119910183); phospholipase D3/4: pld3 (119882825), pld7 (119888839), 119910550.
  Phosphatidylcholine <=> Phosphatidylserine. Phosphatidylcholine + L-Serine <=> Phosphatidylserine + Choline (R07377). Catalysed by phosphatidylserine synthase 1: ptdss1a (119897723), ptdss1b (119908165).
  (9Z,12Z,15Z)-Octadecatrienoic acid <=> Phosphatidylcholine. Phosphatidylcholine + H2O <=> 2-Acyl-sn-glycero-3-phosphocholine + (9Z,12Z,15Z)-Octadecatrienoic acid (R07860, EC 3.1.1.32). Catalysed by HRAS-like suppressor 3: rarres3l, 119889085, 119894307, 119909866, plaat1l.
  Phenylpyruvate <=> 2-Hydroxyphenylacetate. Phenylpyruvate + Oxygen <=> 2-Hydroxyphenylacetate + CO2 (R01372, EC 1.13.11.27). Catalysed by 4-hydroxyphenylpyruvate dioxygenase: hpdb, hpda.
  Phenylpyruvate <=> 2-Hydroxy-3-phenylpropenoate (R01378, EC 5.3.2.1). Catalysed by phenylpyruvate tautomerase: 119887751, 119888943.
  L-Phenylalanine <=> Phenylpyruvate. L-Phenylalanine + H2O + Oxygen <=> Phenylpyruvate + Ammonia + Hydrogen peroxide (R00689, EC 1.4.3.2). Catalysed by L-amino-acid oxidase: il4i1, 119896366, 119912615, 119912745, 119918947, 119918948.
  Phenylacetic acid <=> Phenylacetaldehyde. Phenylacetaldehyde + NAD+ + H2O <=> Phenylacetic acid + NADH + H+ (R02536, EC 1.2.1.5). Catalysed by aldehyde dehydrogenase (NAD(P)+): aldh3b4, aldh3b1.
  Phenylacetic acid <=> Phenylacetaldehyde. Phenylacetaldehyde + NADP+ + H2O <=> Phenylacetic acid + NADPH + H+ (R02537, EC 1.2.1.5). Catalysed by aldehyde dehydrogenase (NAD(P)+): aldh3b4, aldh3b1.
  3-Fumarylpyruvate <=> Fumarate + Pyruvate. 3-Fumarylpyruvate + H2O <=> Fumarate + Pyruvate (R01085, EC 3.7.1.5). Catalysed by acylpyruvate hydrolase: fahd1 (119889065), 119896359.
  Gentisate aldehyde <=> 2,5-Dihydroxybenzoate. 2,5-Dihydroxybenzoate + Hydrogen peroxide <=> Gentisate aldehyde + Oxygen + H2O (R02657, EC 1.2.3.1). Catalysed by aldehyde oxidase: aox6.
  L-Phenylalanine <=> Phenethylamine. L-Phenylalanine <=> Phenethylamine + CO2 (R00699, EC 4.1.1.28). Catalysed by aromatic-L-amino-acid/L-tryptophan decarboxylase: ddc.
  L-Phenylalanine <=> L-Tyrosine. Tetrahydrobiopterin + L-Phenylalanine + Oxygen <=> Dihydrobiopterin + L-Tyrosine + H2O (R01795, EC 1.14.16.1). Catalysed by phenylalanine-4-hydroxylase: pah (119917963).
  L-Tyrosine + 3,4-Dihydroxy-L-phenylalanine <=> Dopaquinone. 3,4-Dihydroxy-L-phenylalanine + L-Tyrosine + Oxygen <=> Dopaquinone + 3,4-Dihydroxy-L-phenylalanine + H2O (R02078, EC 1.14.18.1). Catalysed by tyrosinase: tyr, 119895337.
  3-(4-Hydroxyphenyl)pyruvate <=> 2-Hydroxy-3-(4-hydroxyphenyl)propenoate (R03342, EC 5.3.2.1). Catalysed by phenylpyruvate tautomerase: 119887751, 119888943.
  4-Hydroxyphenylacetaldehyde <=> 4-Hydroxyphenylacetate. 4-Hydroxyphenylacetaldehyde + NAD+ + H2O <=> 4-Hydroxyphenylacetate + NADH + H+ (R02695, EC 1.2.1.5). Catalysed by aldehyde dehydrogenase (NAD(P)+): aldh3b4, aldh3b1.
  4-Hydroxyphenylacetaldehyde <=> 4-Hydroxyphenylacetate. 4-Hydroxyphenylacetaldehyde + NADP+ + H2O <=> 4-Hydroxyphenylacetate + NADPH + H+ (R02697, EC 1.2.1.5). Catalysed by aldehyde dehydrogenase (NAD(P)+): aldh3b4, aldh3b1.
  Mandelonitrile <=> Prunasin. Prunasin + H2O <=> Mandelonitrile + D-Glucose (R02558, EC 3.2.1.21). Catalysed by beta-glucosidase: gba3 (119913324).
  Prunasin <=> Amygdalin. Prunasin + D-Glucose <=> Amygdalin + H2O (R02985, EC 3.2.1.21). Catalysed by beta-glucosidase: gba3.
  Quercetin <=> Isoquercitrin. Isoquercitrin + H2O <=> Quercetin + beta-D-Glucose (R13065, EC 3.2.1.21). Catalysed by beta-glucosidase: gba3.
  4-Coumaryl alcohol <=> p-Hydroxyphenyl lignin (R04007, EC 1.11.1.7). Catalysed by peroxiredoxin 6: prdx6 (119901006), 119902400.
  Coniferyl alcohol <=> Guaiacyl lignin (R02596, EC 1.11.1.7). Catalysed by peroxiredoxin 6: prdx6, 119902400.
  Sinapyl alcohol <=> Syringyl lignin (R03919, EC 1.11.1.7). Catalysed by peroxiredoxin 6: prdx6, 119902400.
  cis-Aconitate <=> Itaconate. cis-Aconitate <=> Itaconate + CO2 (R02243, EC 4.1.1.6). Catalysed by aconitate decarboxylase: irg1l (119888190), acod1 (119904342).
  Citrate <=> beta-Citryl-L-glutamate. ATP + Citrate + L-Glutamate <=> ADP + Orthophosphate + beta-Citryl-L-glutamate (R10677, EC 6.3.1.17). Catalysed by beta-citrylglutamate/N-acetylaspartylglutamate synthase: rimkla (119905637).
  3-Phospho-D-glyceroyl phosphate <=> 2,3-Bisphospho-D-glycerate (R01662, EC 5.4.2.4). Catalysed by bisphosphoglycerate/phosphoglycerate mutase: bpgm.
  2,3-Bisphospho-D-glycerate <=> 3-Phospho-D-glycerate. 2,3-Bisphospho-D-glycerate + Protein histidine <=> 3-Phospho-D-glycerate + Protein N(tau)-phospho-L-histidine (R01516, EC 5.4.2.11). Catalysed by bisphosphoglycerate/phosphoglycerate mutase: bpgm.
  2,3-Bisphospho-D-glycerate <=> 2-Phospho-D-glycerate. 2,3-Bisphospho-D-glycerate + H2O <=> 2-Phospho-D-glycerate + Orthophosphate (R09532, EC 3.1.3.80). Catalysed by multiple inositol-polyphosphate phosphatase / 2,3-bisphosphoglycerate 3-phosphatase: 119915874, 119917535, 119917536.
  D-Ribulose 5-phosphate <=> D-Ribulose. ATP + D-Ribulose <=> ADP + D-Ribulose 5-phosphate (R01526, EC 2.7.1.47). Catalysed by D-ribulokinase: fggy (119902396).
  GTP <=> GMP. GTP + H2O <=> GMP + Diphosphate (R00426, EC 3.6.1.9). Catalysed by ectonucleotide pyrophosphatase/phosphodiesterase family member 1/3: 119907940, 119908154, enpp1.
  GMP <=> GDP. GDP + H2O <=> GMP + Orthophosphate (R00328, EC 3.6.1.5, 3.6.1.6). Catalysed by apyrase: entpd3, entpd1; ectonucleoside triphosphate diphosphohydrolase 5/6: 119884213, 119909282, entpd5a (119910218), 119911360; soluble calcium-activated nucleotidase 1: cant1a (119890217), cant1b (119899551); ectonucleoside triphosphate diphosphohydrolase 4: entpd4 (119891821).
  GDP <=> GTP. GTP + H2O <=> GDP + Orthophosphate (R00335, EC 3.6.1.5). Catalysed by apyrase: entpd3, entpd1.
  Guanosine 3'-diphosphate 5'-triphosphate <=> Guanosine 3',5'-bis(diphosphate). Guanosine 3'-diphosphate 5'-triphosphate + H2O <=> Guanosine 3',5'-bis(diphosphate) + Orthophosphate (R03409, EC 3.6.1.11). Catalysed by exopolyphosphatase: 119884234, prune1 (119898240), 119906905.
  Guanosine 3',5'-bis(diphosphate) <=> GDP. Guanosine 3',5'-bis(diphosphate) + H2O <=> GDP + Diphosphate (R00336, EC 3.1.7.2). Catalysed by guanosine-3',5'-bis(diphosphate) 3'-pyrophosphohydrolase: hddc3 (119890000).
  GDP <=> GTP. GTP + Pyruvate <=> GDP + Phosphoenolpyruvate (R00430, EC 2.7.1.40). Catalysed by pyruvate kinase: pkma, pklr.
  GTP <=> 3',5'-Cyclic GMP. GTP <=> 3',5'-Cyclic GMP + Diphosphate (R00434, EC 4.6.1.1, 4.6.1.2). Catalysed by guanylate cyclase, other: 119888601, 119897025; adenylate cyclase 1: 119900267, 119902050; adenylate cyclase 2: adcy2a (119897894), adcy2b (119907366); adenylate cyclase 3: adcy3a (119896893); adenylate cyclase 5: adcy5 (119904436); adenylate cyclase 6: 119905272, 119905502; adenylate cyclase 7: adcy7 (119889811); adenylate cyclase 8: adcy8 (119901661), 119908444, si:dkey-206f10.1 (119908457), 119915897; adenylate cyclase 9: 119889816, adcy9a (119899433); guanylate cyclase soluble subunit alpha: gucy1a2 (119882990), gucy1a1 (119898971); guanylate cyclase soluble subunit beta: 119883016, gucy1b1 (119898972), 119900114, 119915652; heat-stable enterotoxin receptor: gucy2c (119884739), si:ch73-139e5.4 (119915580); guanylate cyclase 2D/E: gucy2d (119894851), 119913480; guanylate cyclase 2F: gucy2f (119883155), gc2 (119911282); atrial natriuretic peptide receptor 1: 119896925, 119906942; atrial natriuretic peptide receptor 2: 119900644, 119911590, 119915036; guanylate cyclase 2G: gucy2g (119916539).
  3',5'-Cyclic GMP <=> GMP. 3',5'-Cyclic GMP + H2O <=> GMP (R01234, EC 3.1.4.17, 3.1.4.35). Catalysed by rod cGMP-specific 3',5'-cyclic phosphodiesterase subunit alpha: pde6a (119888325); cGMP-inhibited 3',5'-cyclic phosphodiesterase B: pde3b (119890506); dual 3',5'-cyclic-AMP and -GMP phosphodiesterase 11: pde11al (119894748), 119900134, pde11a (119904148); calcium/calmodulin-dependent 3',5'-cyclic nucleotide phosphodiesterase: 119886134, pde1cb (119901921), pde1a (119904614), 119905434; rod cGMP-specific 3',5'-cyclic phosphodiesterase subunit beta: pde6b (119914640); cone cGMP-specific 3',5'-cyclic phosphodiesterase subunit alpha': pde6c (119915795), 119917703; retinal rod rhodopsin-sensitive cGMP 3',5'-cyclic phosphodiesterase subunit delta: 119894730, 119901301; retinal rod rhodopsin-sensitive cGMP 3',5'-cyclic phosphodiesterase subunit gamma: 119890499, pde6gb (119916172); retinal cone rhodopsin-sensitive cGMP 3',5'-cyclic phosphodiesterase subunit gamma: 119884030, 119890440, 119899154; high affinity cGMP-specific 3',5'-cyclic phosphodiesterase 9: pde9al (119882621), pde9a (119903506), 119903571, 119908944; cGMP-specific 3',5'-cyclic phosphodiesterase: pde5aa (119899109), pde5ab (119912184); cGMP-dependent 3',5'-cyclic phosphodiesterase: pde2a (119883312); cAMP and cAMP-inhibited cGMP 3',5'-cyclic phosphodiesterase 10: pde10a (119917088); cGMP-inhibited 3',5'-cyclic phosphodiesterase A: 119883271, 119893568.
  Guanine <=> GMP. GMP + Diphosphate <=> Guanine + 5-Phospho-alpha-D-ribose 1-diphosphate (R01229, EC 2.4.2.8). Catalysed by hypoxanthine phosphoribosyltransferase: hprt1 (119889392), hprt1l (119894153).
  Xanthine <=> Xanthosine 5'-phosphate. Xanthosine 5'-phosphate + Diphosphate <=> Xanthine + 5-Phospho-alpha-D-ribose 1-diphosphate (R02142, EC 2.4.2.8). Catalysed by hypoxanthine phosphoribosyltransferase: hprt1, hprt1l.
  Xanthosine 5'-phosphate <=> Xanthosine. Xanthosine 5'-phosphate + H2O <=> Xanthosine + Orthophosphate (R02719, EC 3.1.3.5). Catalysed by 5'-nucleotidase: 119887178, 119893414, nt5c2b, nt5c1aa, 119908554, 119909793, 119912044, 119912714, 119913422, nt5c2l1, 119916146, nt5c2a; 5'-nucleotidase: nt5e, 119911032.
  Xanthosine <=> Xanthine. Xanthosine + Orthophosphate <=> Xanthine + alpha-D-Ribose 1-phosphate (R02297, EC 2.4.2.1). Catalysed by purine-nucleoside phosphorylase: 119884376, pnp4a, pnp4b, pnp6, pnp5b, pnp5a.
  1,7-Dimethylxanthine <=> 5-Acetylamino-6-formylamino-3-methyluracil (R07940, EC 2.3.1.5). Catalysed by arylamine N-acetyltransferase: 119889962, 119890093.
  1,7-Dimethylxanthine <=> 1,7-Dimethyluric acid. 1,7-Dimethylxanthine + Oxygen + H2O <=> 1,7-Dimethyluric acid + Hydrogen peroxide (R07977, EC 1.17.3.2). Catalysed by xanthine dehydrogenase/oxidase: 119884977, xdh.
  dGTP <=> dGMP. dGTP + H2O <=> dGMP + Diphosphate (R01855, EC 3.6.1.-). Catalysed by XTP/dITP diphosphohydrolase: itpa (119901017).
  Deoxyguanosine <=> dGMP. ATP + Deoxyguanosine <=> ADP + dGMP (R01967, EC 2.7.1.113). Catalysed by deoxycitidine/deoxyadenosine/deoxyguanosine kinase: zgc:110540 (119895250), dck (119914098); deoxyguanosine kinase: 119891897.
  Deoxyguanosine <=> dGMP. dGMP + H2O <=> Deoxyguanosine + Orthophosphate (R01968, EC 3.1.3.5, 3.1.3.89). Catalysed by 5'-nucleotidase: 119887178, 119893414, nt5c2b, nt5c1aa, 119908554, 119909793, 119912044, 119912714, 119913422, nt5c2l1, 119916146, nt5c2a; 5'-deoxynucleotidase: hddc2 (119908527); 5'-nucleotidase: nt5e, 119911032.
  Deoxyguanosine <=> Guanine. Deoxyguanosine + Orthophosphate <=> Guanine + 2-Deoxy-D-ribose 1-phosphate (R01969, EC 2.4.2.1). Catalysed by purine-nucleoside phosphorylase: 119884376, pnp4a, pnp4b, pnp6, pnp5b, pnp5a.
  Dihydrofolate <=> Folate. Dihydrofolate + NAD+ <=> Folate + NADH + H+ (R02235, EC 1.5.1.3). Catalysed by dihydrofolate reductase: 119882218, dhfr, zgc:153031.
  Folate <=> Tetrahydrofolate. Tetrahydrofolate + 2 NAD+ <=> Folate + 2 NADH + 2 H+ (R00937, EC 1.5.1.3). Catalysed by dihydrofolate reductase: 119882218, dhfr, zgc:153031.
  Tetrahydrofolate <=> 10-Formyltetrahydrofolate. 10-Formyltetrahydrofolate + NADP+ + H2O <=> Tetrahydrofolate + CO2 + NADPH + H+ (R00941, EC 1.5.1.6). Catalysed by formyltetrahydrofolate dehydrogenase: 119885546, aldh1l2 (119918162).
  5,10-Methylenetetrahydrofolate <=> 5-Methyltetrahydrofolate. 5-Methyltetrahydrofolate + NADP+ <=> 5,10-Methylenetetrahydrofolate + NADPH + H+ (R01224, EC 1.5.1.53). Catalysed by methylenetetrahydrofolate reductase (NADPH): mthfr (119904965).
  Tetrahydrofolate <=> Folinic acid. Folinic acid + L-Glutamate <=> Tetrahydrofolate + N-Formyl-L-glutamate (R03189, EC 2.1.2.5). Catalysed by glutamate formiminotransferase / formiminotetrahydrofolate cyclodeaminase: 119905208.
  Folinic acid <=> 5,10-Methenyltetrahydrofolate. ATP + Folinic acid + H+ <=> ADP + Orthophosphate + 5,10-Methenyltetrahydrofolate (R02301, EC 6.3.3.2). Catalysed by 5-formyltetrahydrofolate cyclo-ligase: mthfs (119883110).
  5,10-Methenyltetrahydrofolate <=> 5-Formiminotetrahydrofolate. 5-Formiminotetrahydrofolate + H+ <=> 5,10-Methenyltetrahydrofolate + Ammonia (R02302, EC 4.3.1.4). Catalysed by glutamate formiminotransferase / formiminotetrahydrofolate cyclodeaminase: 119905208.
  Tetrahydrofolate <=> 10-Formyltetrahydrofolate. L-Methionyl-tRNA + 10-Formyltetrahydrofolate <=> Tetrahydrofolate + N-Formylmethionyl-tRNA (R03940, EC 2.1.2.9). Catalysed by methionyl-tRNA formyltransferase: mtfmt (119883014).
  Tetrahydrofolate <=> 5,10-Methenyltetrahydrofolate. 5'-Phosphoribosylglycinamide + 5,10-Methenyltetrahydrofolate + H2O <=> 5'-Phosphoribosyl-N-formylglycinamide + Tetrahydrofolate (R04326, EC 2.1.2.2). Catalysed by phosphoribosylamine--glycine ligase / phosphoribosylglycinamide formyltransferase / phosphoribosylformylglycinamidine cyclo-ligase: gart.
  Folate <=> Tetrahydrofolate. Tetrahydrofolate + 2 NADP+ <=> Folate + 2 NADPH + 2 H+ (R00940, EC 1.5.1.3). Catalysed by dihydrofolate reductase: 119882218, dhfr, zgc:153031.
  Dihydrofolate <=> Folate. Dihydrofolate + NADP+ <=> Folate + NADPH + H+ (R02236, EC 1.5.1.3). Catalysed by dihydrofolate reductase: 119882218, dhfr, zgc:153031.
  L-Methionine <=> 4-Methylthio-2-oxobutanoic acid. L-Methionine + H2O + Oxygen <=> 4-Methylthio-2-oxobutanoic acid + Ammonia + Hydrogen peroxide (R00648, EC 1.4.3.2). Catalysed by L-amino-acid oxidase: il4i1, 119896366, 119912615, 119912745, 119918947, 119918948.
  Methanethiol <=> Hydrogen sulfide. Methanethiol + Oxygen + H2O <=> Hydrogen sulfide + Formaldehyde + Hydrogen peroxide (R01851, EC 1.8.3.4). Catalysed by methanethiol oxidase: selenbp1 (119898236).
  Thiosulfate <=> Sulfite. Thiosulfate + Cyanide ion <=> Sulfite + Thiocyanate (R01931, EC 2.8.1.1). Catalysed by thiosulfate/3-mercaptopyruvate sulfurtransferase: mpst, 119898626.
  ADP <=> AMP. ADP + H2O <=> AMP + Orthophosphate (R00122, EC 3.6.1.5). Catalysed by apyrase: entpd3, entpd1.
  AMP <=> Adenosine. ATP + Adenosine <=> ADP + AMP (R00185, EC 2.7.1.20). Catalysed by adenosine kinase: 119887500, 119915676, adka (119917716).
  Adenosine <=> Adenine. Adenosine + Orthophosphate <=> Adenine + alpha-D-Ribose 1-phosphate (R01561, EC 2.4.2.1). Catalysed by purine-nucleoside phosphorylase: 119884376, pnp4a, pnp4b, pnp6, pnp5b, pnp5a; purine-nucleoside/S-methyl-5'-thioadenosine phosphorylase / adenosine deaminase: lacc1.
  AMP <=> Adenine. AMP + Diphosphate <=> Adenine + 5-Phospho-alpha-D-ribose 1-diphosphate (R00190, EC 2.4.2.7). Catalysed by adenine phosphoribosyltransferase: aprt (119917123).

The pathway described above: Metabolic pathways - Micropterus salmoides (largemouth bass)
KEGG pathway msam01100
